Pathway: Valine, leucine and isoleucine biosynthesis - Mycobacterium tuberculosis CTRI-2
KEGG pathway mto00290
Organism: Mycobacterium tuberculosis CTRI-2 (Prokaryotes > Bacteria > Actinomycetota > Mycobacterium)
Projected from a reference pathway through KEGG orthologs, so not all of it need apply to this organism.
Class: Metabolism > Amino acid metabolism

Valine/isoleucine biosynthesis, pyruvate => valine / 2-oxobutanoate => isoleucine (module M00019, complete in this genome):
Step 1: Pyruvate => (S)-2-Acetolactate. (S)-2-Acetolactate + CO2 <=> 2 Pyruvate (R00226, EC 2.2.1.6). Catalysed by acetolactate synthase I/II/III large subunit: ilvB2 (MTCTRI2_3538), ilvX (MTCTRI2_3575), ilvB1 (MTCTRI2_3065); acetolactate synthase I/III small subunit: ilvH (MTCTRI2_3064).
Step 2: (S)-2-Acetolactate <=> 3-Hydroxy-3-methyl-2-oxobutanoic acid (R05071, EC 1.1.1.86). Catalysed by ketol-acid reductoisomerase: ilvC (MTCTRI2_3063).
Step 3: 3-Hydroxy-3-methyl-2-oxobutanoic acid <=> (R)-2,3-Dihydroxy-3-methylbutanoate. (R)-2,3-Dihydroxy-3-methylbutanoate + NADP+ <=> 3-Hydroxy-3-methyl-2-oxobutanoic acid + NADPH + H+ (R04440, EC 1.1.1.86). Catalysed by ketol-acid reductoisomerase: ilvC.
  Alternative to steps 2-3: (S)-2-Acetolactate => (R)-2,3-Dihydroxy-3-methylbutanoate. (R)-2,3-Dihydroxy-3-methylbutanoate + NADP+ <=> (S)-2-Acetolactate + NADPH + H+ (R04439, EC 1.1.1.86). Catalysed by ketol-acid reductoisomerase: ilvC.
Step 4: (R)-2,3-Dihydroxy-3-methylbutanoate => 3-Methyl-2-oxobutanoic acid. (R)-2,3-Dihydroxy-3-methylbutanoate <=> 3-Methyl-2-oxobutanoic acid + H2O (R04441, EC 4.2.1.9). Catalysed by dihydroxy-acid dehydratase: ilvD (MTCTRI2_0193).
Step 5: 3-Methyl-2-oxobutanoic acid => L-Valine. L-Valine + 2-Oxoglutarate <=> 3-Methyl-2-oxobutanoic acid + L-Glutamate (R01214, EC 2.6.1.42). Catalysed by branched-chain amino acid aminotransferase: ilvE (MTCTRI2_2245).
Step 6: New starting compound: 2-Oxobutanoate => (S)-2-Aceto-2-hydroxybutanoate. Pyruvate + 2-Oxobutanoate <=> (S)-2-Aceto-2-hydroxybutanoate + CO2 (R08648, EC 2.2.1.6). Catalysed by acetolactate synthase I/II/III large subunit: ilvB2, ilvX, ilvB1; acetolactate synthase I/III small subunit: ilvH.
Step 7: (S)-2-Aceto-2-hydroxybutanoate <=> (R)-3-Hydroxy-3-methyl-2-oxopentanoate (R05069, EC 1.1.1.86). Catalysed by ketol-acid reductoisomerase: ilvC.
Step 8: (R)-3-Hydroxy-3-methyl-2-oxopentanoate <=> (R)-2,3-Dihydroxy-3-methylpentanoate. (R)-2,3-Dihydroxy-3-methylpentanoate + NADP+ <=> (R)-3-Hydroxy-3-methyl-2-oxopentanoate + NADPH + H+ (R05068, EC 1.1.1.86). Catalysed by ketol-acid reductoisomerase: ilvC.
Step 9: (R)-2,3-Dihydroxy-3-methylpentanoate => (S)-3-Methyl-2-oxopentanoic acid. (R)-2,3-Dihydroxy-3-methylpentanoate <=> (S)-3-Methyl-2-oxopentanoic acid + H2O (R05070, EC 4.2.1.9). Catalysed by dihydroxy-acid dehydratase: ilvD.
Step 10: (S)-3-Methyl-2-oxopentanoic acid => L-Isoleucine. L-Isoleucine + 2-Oxoglutarate <=> (S)-3-Methyl-2-oxopentanoic acid + L-Glutamate (R02199, EC 2.6.1.42). Catalysed by branched-chain amino acid aminotransferase: ilvE.

Leucine biosynthesis, 2-oxoisovalerate => 2-oxoisocaproate (module M00432, complete in this genome):
Step 1: 3-Methyl-2-oxobutanoic acid + Acetyl-CoA => alpha-Isopropylmalate. alpha-Isopropylmalate + CoA <=> Acetyl-CoA + 3-Methyl-2-oxobutanoic acid + H2O (R01213, EC 2.3.3.13). Catalysed by 2-isopropylmalate synthase: leuA (MTCTRI2_3781).
Step 2: alpha-Isopropylmalate <=> (2R,3S)-3-Isopropylmalate. alpha-Isopropylmalate <=> 2-Isopropylmaleate + H2O (R03968, EC 4.2.1.33). Catalysed by 3-isopropylmalate/(R)-2-methylmalate dehydratase large subunit: leuC (MTCTRI2_3047); 3-isopropylmalate/(R)-2-methylmalate dehydratase small subunit: leuD (MTCTRI2_3046). Then: (2R,3S)-3-Isopropylmalate <=> 2-Isopropylmaleate + H2O (R04001, EC 4.2.1.33). Catalysed by 3-isopropylmalate/(R)-2-methylmalate dehydratase large subunit: leuC; 3-isopropylmalate/(R)-2-methylmalate dehydratase small subunit: leuD.
Step 3: (2R,3S)-3-Isopropylmalate => 4-Methyl-2-oxopentanoate. (2R,3S)-3-Isopropylmalate + NAD+ <=> (2S)-2-Isopropyl-3-oxosuccinate + NADH + H+ (R04426, EC 1.1.1.85). Catalysed by 3-isopropylmalate dehydrogenase: leuB (MTCTRI2_3056). Then: 4-Methyl-2-oxopentanoate + CO2 <=> (2S)-2-Isopropyl-3-oxosuccinate (R01652). Non-enzymatic.

Isoleucine biosynthesis, pyruvate => 2-oxobutanoate (module M00535, partly present):
Step 1: Pyruvate => (R)-2-Methylmalate. Reaction R07399. No gene is listed for this step.
Step 2: (R)-2-Methylmalate => 2-Methylmaleate. (R)-2-Methylmalate <=> 2-Methylmaleate + H2O (R03896, EC 4.2.1.35). Catalysed by 3-isopropylmalate/(R)-2-methylmalate dehydratase large subunit: leuC; 3-isopropylmalate/(R)-2-methylmalate dehydratase small subunit: leuD.
Step 3: 2-Methylmaleate => D-erythro-3-Methylmalate. 2-Methylmaleate + H2O <=> D-erythro-3-Methylmalate (R03898, EC 4.2.1.35). Catalysed by 3-isopropylmalate/(R)-2-methylmalate dehydratase large subunit: leuC; 3-isopropylmalate/(R)-2-methylmalate dehydratase small subunit: leuD.
Step 4: D-erythro-3-Methylmalate => 2-Oxobutanoate. 2-Oxobutanoate + CO2 + NADH + H+ <=> D-erythro-3-Methylmalate + NAD+ (R00994, EC 1.1.1.85). Catalysed by 3-isopropylmalate dehydrogenase: leuB.

Further reactions:
  L-Threonine => 2-Oxobutanoate. L-Threonine <=> 2-Oxobutanoate + Ammonia (R00996, EC 4.3.1.19). Catalysed by threonine dehydratase: ilvA (MTCTRI2_1601).
  3-Methyl-2-oxobutanoic acid <=> L-Valine. L-Valine + Pyruvate <=> 3-Methyl-2-oxobutanoic acid + L-Alanine (R01215, EC 2.6.1.66). Catalysed by alanine-synthesizing transaminase: aspC (MTCTRI2_0344).
  L-Leucine <=> 4-Methyl-2-oxopentanoate. L-Leucine + 2-Oxoglutarate <=> 4-Methyl-2-oxopentanoate + L-Glutamate (R01090, EC 2.6.1.42). Catalysed by branched-chain amino acid aminotransferase: ilvE.

Modules complete in this genome:
  Valine/isoleucine biosynthesis, pyruvate => valine / 2-oxobutanoate => isoleucine (M00019)
  Isoleucine biosynthesis, threonine => 2-oxobutanoate => isoleucine (M00570)
  Leucine biosynthesis, 2-oxoisovalerate => 2-oxoisocaproate (M00432)
